# Metabolic pathways - Primulina eburnea (part 3 of 12)
KEGG pathway pebu01100
Organism: Primulina eburnea (Eukaryotes > Plants > Eudicots > African violet family)
Derived from the reference map by orthology, which does not show that the pathway is active here.

## Methionine salvage pathway (module M00034, complete in this genome)
Alternative to steps 8-9: 2,3-Diketo-5-methylthiopentyl-1-phosphate <=> 1,2-Dihydroxy-5-(methylthio)pent-1-en-3-one. 2,3-Diketo-5-methylthiopentyl-1-phosphate + H2O <=> 1,2-Dihydroxy-5-(methylthio)pent-1-en-3-one + Orthophosphate (R07395, EC 3.1.3.77). Catalysed by methylthioribulose 1-phosphate dehydratase / enolase-phosphatase E1: 140804991, 140822732.
Step 10: 1,2-Dihydroxy-5-(methylthio)pent-1-en-3-one <=> 4-Methylthio-2-oxobutanoic acid. 1,2-Dihydroxy-5-(methylthio)pent-1-en-3-one + Oxygen <=> 4-Methylthio-2-oxobutanoic acid + Formate (R07364, EC 1.13.11.54). Catalysed by 1,2-dihydroxy-3-keto-5-methylthiopentene dioxygenase: 140826727, 140827899, 140828577.
Step 11: 4-Methylthio-2-oxobutanoic acid => L-Methionine. 4-Methylthio-2-oxobutanoic acid + L-Glutamate <=> L-Methionine + 2-Oxoglutarate (R07396, EC 2.6.1.5). Catalysed by tyrosine aminotransferase: 140812349, 140812548, 140814685, 140815079, 140833394. Alternatively: L-Glutamine + 4-Methylthio-2-oxobutanoic acid <=> 2-Oxoglutaramate + L-Methionine (R12507, EC 2.6.1.117). Catalysed by L-glutamine---4-(methylsulfanyl)-2-oxobutanoate aminotransferase: 140825681, 140832565.

## Heme biosynthesis, plants and bacteria, glutamate => heme (module M00121, complete in this genome)
Step 1: L-Glutamate <=> L-Glutamyl-tRNA(Glu). tRNA(Glu) + L-Glutamate + ATP <=> L-Glutamyl-tRNA(Glu) + Diphosphate + AMP (R05578, EC 6.1.1.17). Catalysed by glutamyl-tRNA synthetase: 140822772, 140823919, 140842015.
Step 2: L-Glutamyl-tRNA(Glu) <=> (S)-4-Amino-5-oxopentanoate. L-Glutamyl-tRNA(Glu) + NADPH + H+ <=> (S)-4-Amino-5-oxopentanoate + tRNA(Glu) + NADP+ (R04109, EC 1.2.1.70). Catalysed by glutamyl-tRNA reductase: 140809731, 140827591, 140829017, 140832799.
Step 3: (S)-4-Amino-5-oxopentanoate <=> 5-Aminolevulinate. 5-Aminolevulinate <=> (S)-4-Amino-5-oxopentanoate (R02272, EC 5.4.3.8). Catalysed by glutamate-1-semialdehyde 2,1-aminomutase: 140816171.
Step 4: 5-Aminolevulinate <=> Porphobilinogen. 2 5-Aminolevulinate <=> Porphobilinogen + 2 H2O (R00036, EC 4.2.1.24). Catalysed by porphobilinogen synthase: 140808810, 140840216, 140840436, 140840468.
Step 5: Porphobilinogen <=> Hydroxymethylbilane. 4 Porphobilinogen + H2O <=> Hydroxymethylbilane + 4 Ammonia (R00084, EC 2.5.1.61). Catalysed by hydroxymethylbilane synthase: 140812956, 140814649, 140836864.
Step 6: Hydroxymethylbilane <=> Uroporphyrinogen III. Hydroxymethylbilane <=> Uroporphyrinogen III + H2O (R03165, EC 4.2.1.75). Catalysed by uroporphyrinogen-III synthase: 140808065, 140817524.
Step 7: Uroporphyrinogen III <=> Coproporphyrinogen III. Uroporphyrinogen III <=> Coproporphyrinogen III + 4 CO2 (R03197, EC 4.1.1.37). Catalysed by uroporphyrinogen decarboxylase: 140807098, 140838488.
Step 8: Coproporphyrinogen III <=> Protoporphyrinogen IX. Coproporphyrinogen III + Oxygen <=> Protoporphyrinogen IX + 2 CO2 + 2 H2O (R03220, EC 1.3.3.3). Catalysed by coproporphyrinogen III oxidase: 140833127.
Step 9: Protoporphyrinogen IX <=> Protoporphyrin. Protoporphyrinogen IX + 3 Oxygen <=> Protoporphyrin + 3 Hydrogen peroxide (R03222, EC 1.3.3.4). Catalysed by protoporphyrinogen/coproporphyrinogen III oxidase: 140807090, 140823464, 140841488.
Step 10: Protoporphyrin <=> Heme. Protoporphyrin + Fe2+ <=> Heme + 2 H+ (R00310, EC 4.98.1.1). Catalysed by protoporphyrin/coproporphyrin ferrochelatase: 140834376, 140836419, 140838316.

## Phylloquinone biosynthesis, chorismate (+ phytyl-PP) => phylloquinol (module M00932, complete in this genome)
Step 1: Chorismate <=> Isochorismate (R01717, EC 5.4.4.2). Catalysed by menaquinone-specific isochorismate synthase: 140808583, 140819461, 140829970, 140829971, 140833606, 140835038, 140837294; isochorismate synthase / 2-succinyl-5-enolpyruvyl-6-hydroxy-3-cyclohexene-1-carboxylate synthase / 2-succinyl-6-hydroxy-2,4-cyclohexadiene-1-carboxylate synthase / o-succinylbenzoate synthase: 140815870.
Step 2: Isochorismate <=> 2-Succinyl-5-enolpyruvyl-6-hydroxy-3-cyclohexene-1-carboxylate. Isochorismate + 2-Oxoglutarate <=> 2-Succinyl-5-enolpyruvyl-6-hydroxy-3-cyclohexene-1-carboxylate + CO2 (R08165, EC 2.2.1.9). Catalysed by isochorismate synthase / 2-succinyl-5-enolpyruvyl-6-hydroxy-3-cyclohexene-1-carboxylate synthase / 2-succinyl-6-hydroxy-2,4-cyclohexadiene-1-carboxylate synthase / o-succinylbenzoate synthase: 140815870.
Step 3: 2-Succinyl-5-enolpyruvyl-6-hydroxy-3-cyclohexene-1-carboxylate <=> (1R,6R)-6-Hydroxy-2-succinylcyclohexa-2,4-diene-1-carboxylate. 2-Succinyl-5-enolpyruvyl-6-hydroxy-3-cyclohexene-1-carboxylate <=> (1R,6R)-6-Hydroxy-2-succinylcyclohexa-2,4-diene-1-carboxylate + Pyruvate (R08166, EC 4.2.99.20). Catalysed by isochorismate synthase / 2-succinyl-5-enolpyruvyl-6-hydroxy-3-cyclohexene-1-carboxylate synthase / 2-succinyl-6-hydroxy-2,4-cyclohexadiene-1-carboxylate synthase / o-succinylbenzoate synthase: 140815870.
Step 4: (1R,6R)-6-Hydroxy-2-succinylcyclohexa-2,4-diene-1-carboxylate <=> 2-Succinylbenzoate. 2-Succinylbenzoate + H2O <=> (1R,6R)-6-Hydroxy-2-succinylcyclohexa-2,4-diene-1-carboxylate (R04031, EC 4.2.1.113). Catalysed by isochorismate synthase / 2-succinyl-5-enolpyruvyl-6-hydroxy-3-cyclohexene-1-carboxylate synthase / 2-succinyl-6-hydroxy-2,4-cyclohexadiene-1-carboxylate synthase / o-succinylbenzoate synthase: 140815870.
Step 5: 2-Succinylbenzoate <=> 2-Succinylbenzoyl-CoA. ATP + 2-Succinylbenzoate + CoA <=> AMP + Diphosphate + 2-Succinylbenzoyl-CoA (R04030, EC 6.2.1.26). Catalysed by o-succinylbenzoate---CoA ligase: 140815199, 140816823.
Step 6: 2-Succinylbenzoyl-CoA <=> 1,4-Dihydroxy-2-naphthoyl-CoA. 2-Succinylbenzoyl-CoA <=> 1,4-Dihydroxy-2-naphthoyl-CoA + H2O (R07263, EC 4.1.3.36). Catalysed by naphthoate synthase: 140807200, 140817369, 140819926, 140820888, 140820889, 140820891.
Step 7: 1,4-Dihydroxy-2-naphthoyl-CoA <=> 1,4-Dihydroxy-2-naphthoate. 1,4-Dihydroxy-2-naphthoyl-CoA + H2O <=> 1,4-Dihydroxy-2-naphthoate + CoA (R07262, EC 3.1.2.28). Catalysed by 1,4-dihydroxy-2-naphthoyl-CoA hydrolase: 140828000, 140832228, 140839528, 140842829.
Step 8: 1,4-Dihydroxy-2-naphthoate <=> 2-Carboxy-1,4-naphthoquinone. Reaction R12254. No gene is listed for this step.
Step 9: 2-Carboxy-1,4-naphthoquinone + Phytyl diphosphate <=> 2-Phytyl-1,4-naphthoquinone. Phytyl diphosphate + 2-Carboxy-1,4-naphthoquinone <=> 2-Phytyl-1,4-naphthoquinone + Diphosphate + CO2 (R12255, EC 2.5.1.130). Catalysed by 2-carboxy-1,4-naphthoquinone phytyltransferase: 140807264, 140812485, 140813051, 140814800, 140815288, 140816427.
Step 10: 2-Phytyl-1,4-naphthoquinone <=> Demethylphylloquinol. 2-Phytyl-1,4-naphthoquinone + NADPH + H+ <=> Demethylphylloquinol + NADP+ (R11061, EC 1.6.5.12). Catalysed by demethylphylloquinone reductase: 140806000.
Step 11: Demethylphylloquinol <=> Phylloquinol. Demethylphylloquinol + S-Adenosyl-L-methionine <=> Phylloquinol + S-Adenosyl-L-homocysteine (R04994, EC 2.1.1.329). Catalysed by demethylphylloquinol methyltransferase: 140819466.

## Riboflavin biosynthesis, plants and bacteria, GTP => riboflavin/FMN/FAD (module M00125, complete in this genome)
Step 1: GTP <=> 2,5-Diamino-6-(5-phospho-D-ribosylamino)pyrimidin-4(3H)-one. GTP + 4 H2O <=> Formate + 2,5-Diamino-6-(5-phospho-D-ribosylamino)pyrimidin-4(3H)-one + 2 Orthophosphate (R00425, EC 3.5.4.25). Catalysed by 3,4-dihydroxy 2-butanone 4-phosphate synthase / GTP cyclohydrolase II: 140811670, 140814516, 140839371.
Step 2: 2,5-Diamino-6-(5-phospho-D-ribosylamino)pyrimidin-4(3H)-one <=> 5-Amino-6-(5'-phosphoribosylamino)uracil. 2,5-Diamino-6-(5-phospho-D-ribosylamino)pyrimidin-4(3H)-one + H2O <=> 5-Amino-6-(5'-phosphoribosylamino)uracil + Ammonia (R03459, EC 3.5.4.26). Catalysed by diaminohydroxyphosphoribosylaminopyrimidine deaminase / 5-amino-6-(5-phosphoribosylamino)uracil reductase: 140816458, 140839016.
Step 3: 5-Amino-6-(5'-phosphoribosylamino)uracil <=> 5-Amino-6-(5'-phospho-D-ribitylamino)uracil. 5-Amino-6-(5'-phospho-D-ribitylamino)uracil + NADP+ <=> 5-Amino-6-(5'-phosphoribosylamino)uracil + NADPH + H+ (R03458, EC 1.1.1.193). Catalysed by diaminohydroxyphosphoribosylaminopyrimidine deaminase / 5-amino-6-(5-phosphoribosylamino)uracil reductase: 140816458, 140839016.
Step 4: 5-Amino-6-(5'-phospho-D-ribitylamino)uracil <=> 5-Amino-6-(1-D-ribitylamino)uracil. 5-Amino-6-(5'-phospho-D-ribitylamino)uracil + H2O <=> 5-Amino-6-(1-D-ribitylamino)uracil + Orthophosphate (R07280, EC 3.1.3.104). Catalysed by FMN hydrolase / 5-amino-6-(5-phospho-D-ribitylamino)uracil phosphatase: 140816358; 5-amino-6-(5-phospho-D-ribitylamino)uracil phosphatase: 140831215, 140834563.
Step 5: New starting compound: D-Ribulose 5-phosphate <=> L-3,4-Dihydroxybutan-2-one 4-phosphate. D-Ribulose 5-phosphate <=> L-3,4-Dihydroxybutan-2-one 4-phosphate + Formate (R07281, EC 4.1.99.12). Catalysed by 3,4-dihydroxy 2-butanone 4-phosphate synthase / GTP cyclohydrolase II: 140811670, 140814516, 140839371.
Step 6: 5-Amino-6-(1-D-ribitylamino)uracil + L-3,4-Dihydroxybutan-2-one 4-phosphate <=> 6,7-Dimethyl-8-(D-ribityl)lumazine. 5-Amino-6-(1-D-ribitylamino)uracil + L-3,4-Dihydroxybutan-2-one 4-phosphate <=> 6,7-Dimethyl-8-(D-ribityl)lumazine + 2 H2O + Orthophosphate (R04457, EC 2.5.1.78). Catalysed by 6,7-dimethyl-8-ribityllumazine synthase: 140829398, 140835093.
Step 7: 6,7-Dimethyl-8-(D-ribityl)lumazine <=> Riboflavin. 2 6,7-Dimethyl-8-(D-ribityl)lumazine <=> Riboflavin + 5-Amino-6-(1-D-ribitylamino)uracil (R00066, EC 2.5.1.9). Catalysed by riboflavin synthase: 140836992.
Step 8: Riboflavin <=> FMN. ATP + Riboflavin <=> ADP + FMN (R00549, EC 2.7.1.26). Catalysed by riboflavin kinase / FMN hydrolase: 140810939, 140822857.
Step 9: FMN <=> FAD. ATP + FMN <=> Diphosphate + FAD (R00161, EC 2.7.7.2). Catalysed by FAD synthetase: 140823358.

## Leucine degradation, leucine => acetoacetate + acetyl-CoA (module M00036, complete in this genome)
Step 1: L-Leucine <=> 4-Methyl-2-oxopentanoate. L-Leucine + 2-Oxoglutarate <=> 4-Methyl-2-oxopentanoate + L-Glutamate (R01090, EC 2.6.1.42). Catalysed by branched-chain amino acid aminotransferase: 140806102, 140827628, 140841780.
Step 2: 4-Methyl-2-oxopentanoate + Enzyme N6-(lipoyl)lysine => [Dihydrolipoyllysine-residue (2-methylpropanoyl)transferase] S-(3-methylbutanoyl)dihydrolipoyllysine. 4-Methyl-2-oxopentanoate + Thiamin diphosphate <=> 3-Methyl-1-hydroxybutyl-ThPP + CO2 (R07601, EC 1.2.4.4). Catalysed by 2-oxoisovalerate dehydrogenase E1 component subunit alpha: 140805992, 140807517, 140816561; 2-oxoisovalerate dehydrogenase E1 component subunit beta: 140839355. Then: 3-Methyl-1-hydroxybutyl-ThPP + Enzyme N6-(lipoyl)lysine <=> [Dihydrolipoyllysine-residue (2-methylpropanoyl)transferase] S-(3-methylbutanoyl)dihydrolipoyllysine + Thiamin diphosphate (R07602, EC 1.2.4.4). Catalysed by 2-oxoisovalerate dehydrogenase E1 component subunit alpha: 140805992, 140807517, 140816561; 2-oxoisovalerate dehydrogenase E1 component subunit beta: 140839355.
Step 3: [Dihydrolipoyllysine-residue (2-methylpropanoyl)transferase] S-(3-methylbutanoyl)dihydrolipoyllysine <=> 3-Methylbutanoyl-CoA + Enzyme N6-(dihydrolipoyl)lysine. 3-Methylbutanoyl-CoA + Enzyme N6-(dihydrolipoyl)lysine <=> CoA + [Dihydrolipoyllysine-residue (2-methylpropanoyl)transferase] S-(3-methylbutanoyl)dihydrolipoyllysine (R04097, EC 2.3.1.168). Catalysed by 2-oxoisovalerate dehydrogenase E2 component (dihydrolipoyl transacylase): 140814570.
Step 4: Enzyme N6-(dihydrolipoyl)lysine <=> Enzyme N6-(lipoyl)lysine. Enzyme N6-(dihydrolipoyl)lysine + NAD+ <=> Enzyme N6-(lipoyl)lysine + NADH + H+ (R07618, EC 1.8.1.4). Catalysed by dihydrolipoyl dehydrogenase: 140813347, 140827525, 140832898.
Step 5: From the product of step 3: 3-Methylbutanoyl-CoA <=> 3-Methylcrotonyl-CoA. 3-Methylbutanoyl-CoA + FAD <=> 3-Methylcrotonyl-CoA + FADH2 (R04095, EC 1.3.8.4, 1.3.8.7). Catalysed by acyl-CoA dehydrogenase: 140811661; isovaleryl-CoA dehydrogenase: 140835039.
Step 6: 3-Methylcrotonyl-CoA <=> 3-Methylglutaconyl-CoA. ATP + 3-Methylcrotonyl-CoA + HCO3- <=> ADP + Orthophosphate + 3-Methylglutaconyl-CoA (R04138, EC 6.4.1.4). Catalysed by 3-methylcrotonyl-CoA carboxylase alpha subunit: 140831775; 3-methylcrotonyl-CoA carboxylase beta subunit: 140809320.
Step 7: 3-Methylglutaconyl-CoA <=> (S)-3-Hydroxy-3-methylglutaryl-CoA. (S)-3-Hydroxy-3-methylglutaryl-CoA <=> 3-Methylglutaconyl-CoA + H2O (R02085, EC 4.2.1.18). Catalysed by methylglutaconyl-CoA hydratase: 140807359, 140807711.
Step 8: (S)-3-Hydroxy-3-methylglutaryl-CoA <=> Acetoacetate. (S)-3-Hydroxy-3-methylglutaryl-CoA <=> Acetyl-CoA + Acetoacetate (R01360, EC 4.1.3.4). Catalysed by hydroxymethylglutaryl-CoA lyase: 140818079, 140833767.

## C5 isoprenoid biosynthesis, non-mevalonate pathway (module M00096, complete in this genome)
Step 1: D-Glyceraldehyde 3-phosphate + Pyruvate <=> 1-Deoxy-D-xylulose 5-phosphate. Pyruvate + D-Glyceraldehyde 3-phosphate <=> 1-Deoxy-D-xylulose 5-phosphate + CO2 (R05636, EC 2.2.1.7). Catalysed by 1-deoxy-D-xylulose-5-phosphate synthase: 140805900, 140807002, 140811415, 140813604, 140823725.
Step 2: 1-Deoxy-D-xylulose 5-phosphate <=> 2-C-Methyl-D-erythritol 4-phosphate. 2-C-Methyl-D-erythritol 4-phosphate + NADP+ <=> 1-Deoxy-D-xylulose 5-phosphate + NADPH + H+ (R05688, EC 1.1.1.267). Catalysed by 1-deoxy-D-xylulose-5-phosphate reductoisomerase: 140805125, 140822826.
Step 3: 2-C-Methyl-D-erythritol 4-phosphate <=> 4-(Cytidine 5'-diphospho)-2-C-methyl-D-erythritol. 2-C-Methyl-D-erythritol 4-phosphate + CTP <=> 4-(Cytidine 5'-diphospho)-2-C-methyl-D-erythritol + Diphosphate (R05633, EC 2.7.7.60). Catalysed by 2-C-methyl-D-erythritol 4-phosphate cytidylyltransferase: 140823910.
Step 4: 4-(Cytidine 5'-diphospho)-2-C-methyl-D-erythritol <=> 2-Phospho-4-(cytidine 5'-diphospho)-2-C-methyl-D-erythritol. 4-(Cytidine 5'-diphospho)-2-C-methyl-D-erythritol + ATP <=> 2-Phospho-4-(cytidine 5'-diphospho)-2-C-methyl-D-erythritol + ADP (R05634, EC 2.7.1.148). Catalysed by 4-diphosphocytidyl-2-C-methyl-D-erythritol kinase: 140823218.
Step 5: 2-Phospho-4-(cytidine 5'-diphospho)-2-C-methyl-D-erythritol <=> 2-C-Methyl-D-erythritol 2,4-cyclodiphosphate. 2-Phospho-4-(cytidine 5'-diphospho)-2-C-methyl-D-erythritol <=> 2-C-Methyl-D-erythritol 2,4-cyclodiphosphate + CMP (R05637, EC 4.6.1.12). Catalysed by 2-C-methyl-D-erythritol 2,4-cyclodiphosphate synthase: 140807402, 140817166.
Step 6: 2-C-Methyl-D-erythritol 2,4-cyclodiphosphate <=> 1-Hydroxy-2-methyl-2-butenyl 4-diphosphate. 2-C-Methyl-D-erythritol 2,4-cyclodiphosphate + 2 Reduced ferredoxin <=> 1-Hydroxy-2-methyl-2-butenyl 4-diphosphate + H2O + 2 Oxidized ferredoxin (R08689, EC 1.17.7.1). Catalysed by (E)-4-hydroxy-3-methylbut-2-enyl-diphosphate synthase: 140823136, 140839963, 140842434. Alternatively: 1-Hydroxy-2-methyl-2-butenyl 4-diphosphate + H2O + Oxidized flavodoxin <=> 2-C-Methyl-D-erythritol 2,4-cyclodiphosphate + Reduced flavodoxin (R10859, EC 1.17.7.3). Catalysed by (E)-4-hydroxy-3-methylbut-2-enyl-diphosphate synthase: 140823136, 140839963, 140842434.
Step 7: 1-Hydroxy-2-methyl-2-butenyl 4-diphosphate <=> Isopentenyl diphosphate. 1-Hydroxy-2-methyl-2-butenyl 4-diphosphate + 2 Reduced ferredoxin + 2 H+ <=> Isopentenyl diphosphate + 2 Oxidized ferredoxin + H2O (R05884, EC 1.17.7.4). Catalysed by 4-hydroxy-3-methylbut-2-en-1-yl diphosphate reductase: 140812253, 140814637, 140826987.
Step 8: Isopentenyl diphosphate <=> Dimethylallyl diphosphate (R01123, EC 5.3.3.2). Catalysed by isopentenyl-diphosphate Delta-isomerase: 140822794.

## Lysine biosynthesis, DAP aminotransferase pathway, aspartate => lysine (module M00527, complete in this genome)
Step 1: L-Aspartate <=> 4-Phospho-L-aspartate. ATP + L-Aspartate <=> ADP + 4-Phospho-L-aspartate (R00480, EC 2.7.2.4). Catalysed by aspartate kinase: 140808872; bifunctional aspartokinase / homoserine dehydrogenase 1: 140839703.
Step 2: 4-Phospho-L-aspartate <=> L-Aspartate 4-semialdehyde. L-Aspartate 4-semialdehyde + Orthophosphate + NADP+ <=> 4-Phospho-L-aspartate + NADPH + H+ (R02291, EC 1.2.1.11). Catalysed by aspartate-semialdehyde dehydrogenase: 140819908.
Step 3: L-Aspartate 4-semialdehyde <=> (2S,4S)-4-Hydroxy-2,3,4,5-tetrahydrodipicolinate. L-Aspartate 4-semialdehyde + Pyruvate <=> (2S,4S)-4-Hydroxy-2,3,4,5-tetrahydrodipicolinate + H2O (R10147, EC 4.3.3.7). Catalysed by 4-hydroxy-tetrahydrodipicolinate synthase: 140809912, 140820843.
Step 4: (2S,4S)-4-Hydroxy-2,3,4,5-tetrahydrodipicolinate <=> 2,3,4,5-Tetrahydrodipicolinate. 2,3,4,5-Tetrahydrodipicolinate + NAD+ + H2O <=> (2S,4S)-4-Hydroxy-2,3,4,5-tetrahydrodipicolinate + NADH + H+ (R04198, EC 1.17.1.8). Catalysed by 4-hydroxy-tetrahydrodipicolinate reductase: 140809993, 140839681. Alternatively: 2,3,4,5-Tetrahydrodipicolinate + NADP+ + H2O <=> (2S,4S)-4-Hydroxy-2,3,4,5-tetrahydrodipicolinate + NADPH + H+ (R04199, EC 1.17.1.8). Catalysed by 4-hydroxy-tetrahydrodipicolinate reductase: 140809993, 140839681.
Step 5: 2,3,4,5-Tetrahydrodipicolinate <=> LL-2,6-Diaminoheptanedioate. LL-2,6-Diaminoheptanedioate + 2-Oxoglutarate <=> 2,3,4,5-Tetrahydrodipicolinate + L-Glutamate + H2O (R07613, EC 2.6.1.83). Catalysed by LL-diaminopimelate aminotransferase: 140808636, 140812362, 140812476, 140814317, 140814670.
Step 6: LL-2,6-Diaminoheptanedioate <=> meso-2,6-Diaminoheptanedioate (R02735, EC 5.1.1.7). Catalysed by diaminopimelate epimerase: 140820461, 140839862, 140842530.
Step 7: meso-2,6-Diaminoheptanedioate <=> L-Lysine. meso-2,6-Diaminoheptanedioate <=> L-Lysine + CO2 (R00451, EC 4.1.1.20). Catalysed by diaminopimelate decarboxylase: 140808941, 140827775.

## Deoxyribonucleotide biosynthesis, ADP/GDP/CDP/UDP => dATP/dGTP/dCTP/dUTP (module M00053, complete in this genome)
Step 1: ADP <=> dADP. dADP + Thioredoxin disulfide + H2O <=> Thioredoxin + ADP (R02017, EC 1.17.4.1). Catalysed by ribonucleoside-diphosphate reductase subunit M1: 140837037; ribonucleoside-diphosphate reductase subunit M2: 140804694, 140822248, 140826551.
Step 2: dADP <=> dATP. ATP + dADP <=> ADP + dATP (R01137, EC 2.7.4.6). Catalysed by nucleoside-diphosphate kinase: 140807976, 140821729, 140826671, 140829300.
Step 3: New starting compound: GDP <=> dGDP. dGDP + Thioredoxin disulfide + H2O <=> GDP + Thioredoxin (R02019, EC 1.17.4.1). Catalysed by ribonucleoside-diphosphate reductase subunit M1: 140837037; ribonucleoside-diphosphate reductase subunit M2: 140804694, 140822248, 140826551.
Step 4: dGDP <=> dGTP. ATP + dGDP <=> ADP + dGTP (R01857, EC 2.7.4.6). Catalysed by nucleoside-diphosphate kinase: 140807976, 140821729, 140826671, 140829300.
Step 5: New starting compound: CDP <=> dCDP. dCDP + Thioredoxin disulfide + H2O <=> Thioredoxin + CDP (R02024, EC 1.17.4.1). Catalysed by ribonucleoside-diphosphate reductase subunit M1: 140837037; ribonucleoside-diphosphate reductase subunit M2: 140804694, 140822248, 140826551.
Step 6: dCDP <=> dCTP. ATP + dCDP <=> ADP + dCTP (R02326, EC 2.7.4.6). Catalysed by nucleoside-diphosphate kinase: 140807976, 140821729, 140826671, 140829300.
Step 7: New starting compound: UDP <=> dUDP. dUDP + Thioredoxin disulfide + H2O <=> Thioredoxin + UDP (R02018, EC 1.17.4.1). Catalysed by ribonucleoside-diphosphate reductase subunit M1: 140837037; ribonucleoside-diphosphate reductase subunit M2: 140804694, 140822248, 140826551.
Step 8: dUDP <=> dUTP. ATP + dUDP <=> ADP + dUTP (R02331, EC 2.7.4.6). Catalysed by nucleoside-diphosphate kinase: 140807976, 140821729, 140826671, 140829300.

## Citrate cycle, first carbon oxidation, oxaloacetate => 2-oxoglutarate (module M00010, complete in this genome)
Step 1: Oxaloacetate + Acetyl-CoA <=> Citrate. Citrate + CoA <=> Acetyl-CoA + H2O + Oxaloacetate (R00351, EC 2.3.3.1). Catalysed by citrate synthase: 140809425, 140811183, 140827262, 140836603, 140838200, 140838549.
Step 2: Citrate <=> Isocitrate. Citrate <=> cis-Aconitate + H2O (R01325, EC 4.2.1.3). Catalysed by aconitate hydratase: 140824361, 140836540, 140838450. Then: Isocitrate <=> cis-Aconitate + H2O (R01900, EC 4.2.1.3). Catalysed by aconitate hydratase: 140824361, 140836540, 140838450. Alternatively: Citrate <=> Isocitrate (R01324, EC 4.2.1.3). Catalysed by aconitate hydratase: 140824361, 140836540, 140838450.
Step 3: Isocitrate <=> 2-Oxoglutarate. Isocitrate + NADP+ <=> Oxalosuccinate + NADPH + H+ (R01899, EC 1.1.1.42). Catalysed by isocitrate dehydrogenase: 140821803, 140823525, 140826356, 140836844, 140841545. Then: Oxalosuccinate <=> 2-Oxoglutarate + CO2 (R00268, EC 1.1.1.42). Catalysed by isocitrate dehydrogenase: 140821803, 140823525, 140826356, 140836844, 140841545. Alternatively: Isocitrate + NADP+ <=> 2-Oxoglutarate + CO2 + NADPH + H+ (R00267, EC 1.1.1.42). Catalysed by isocitrate dehydrogenase: 140821803, 140823525, 140826356, 140836844, 140841545. Alternatively: Isocitrate + NAD+ <=> 2-Oxoglutarate + CO2 + NADH + H+ (R00709, EC 1.1.1.41). Catalysed by isocitrate dehydrogenase (NAD+): 140812496, 140814645, 140817725, 140839822, 140842561.

## Ascorbate biosynthesis, plants, fructose-6P => ascorbate (module M00114, complete in this genome)
Step 1: D-Fructose 6-phosphate <=> D-Mannose 6-phosphate. D-Mannose 6-phosphate <=> D-Fructose 6-phosphate (R00772, EC 5.3.1.8). Catalysed by mannose-6-phosphate isomerase: 140806061, 140841674.
Step 2: D-Mannose 6-phosphate <=> D-Mannose 1-phosphate (R01818, EC 5.4.2.8). Catalysed by phosphomannomutase: 140805222, 140812002.
Step 3: D-Mannose 1-phosphate <=> GDP-mannose. GTP + D-Mannose 1-phosphate <=> Diphosphate + GDP-mannose (R00885, EC 2.7.7.13). Catalysed by mannose-1-phosphate guanylyltransferase: 140804336, 140806297, 140809770, 140820105, 140829343, 140837010.
Step 4: GDP-mannose <=> GDP-L-galactose (R00889, EC 5.1.3.18). Catalysed by GDP-D-mannose 3', 5'-epimerase: 140827878.
Step 5: GDP-L-galactose <=> beta-L-Galactose 1-phosphate. GDP-L-galactose + D-Mannose 1-phosphate <=> beta-L-Galactose 1-phosphate + GDP-mannose (R07678, EC 2.7.7.69). Catalysed by GDP-L-galactose phosphorylase: 140815266, 140821744, 140836927.
Step 6: beta-L-Galactose 1-phosphate <=> L-Galactose. beta-L-Galactose 1-phosphate + H2O <=> L-Galactose + Orthophosphate (R07674, EC 3.1.3.93). Catalysed by inositol-phosphate phosphatase / L-galactose 1-phosphate phosphatase: 140804709, 140812570, 140822187; inositol-phosphate phosphatase / L-galactose 1-phosphate phosphatase / histidinol-phosphatase: 140811973.
Step 7: L-Galactose <=> L-Galactono-1,4-lactone. L-Galactose + NAD+ <=> L-Galactono-1,4-lactone + NADH + H+ (R07675, EC 1.1.1.316). Catalysed by L-galactose dehydrogenase: 140841914.
Step 8: L-Galactono-1,4-lactone <=> Ascorbate. L-Galactono-1,4-lactone + 2 Ferricytochrome c <=> Ascorbate + 2 Ferrocytochrome c + 2 H+ (R00640, EC 1.3.2.3). Catalysed by L-galactono-1,4-lactone dehydrogenase: 140818287, 140827168.

## Methionine biosynthesis, aspartate => homoserine => methionine (module M00017, complete in this genome)
Step 1: L-Aspartate <=> 4-Phospho-L-aspartate. Reaction R00480 (140808872, 140839703), as in step 1 of module M00527.
Step 2: 4-Phospho-L-aspartate <=> L-Aspartate 4-semialdehyde. Reaction R02291 (140819908), as in step 2 of module M00527.
Step 3: L-Aspartate 4-semialdehyde <=> L-Homoserine. L-Homoserine + NAD+ <=> L-Aspartate 4-semialdehyde + NADH + H+ (R01773, EC 1.1.1.3). Catalysed by bifunctional aspartokinase / homoserine dehydrogenase 1: 140839703. Alternatively: L-Homoserine + NADP+ <=> L-Aspartate 4-semialdehyde + NADPH + H+ (R01775, EC 1.1.1.3). Catalysed by bifunctional aspartokinase / homoserine dehydrogenase 1: 140839703.
Step 4: L-Homoserine <=> O-Succinyl-L-homoserine. Reaction R01777. No gene is listed for this step.
Step 5: O-Succinyl-L-homoserine <=> L-Cystathionine. Reaction R03260. No gene is listed for this step.
Step 6: From the product of step 3: L-Homoserine <=> O-Phospho-L-homoserine. ATP + L-Homoserine <=> ADP + O-Phospho-L-homoserine (R01771, EC 2.7.1.39). Catalysed by homoserine kinase: 140820168, 140837180.
Step 7: O-Phospho-L-homoserine <=> L-Cystathionine. O-Phospho-L-homoserine + L-Cysteine <=> L-Cystathionine + Orthophosphate (R13363, EC 2.5.1.160). Catalysed by plant cystathionine gamma-synthase: 140806266, 140834597.
Step 8: L-Cystathionine <=> L-Homocysteine. L-Cystathionine + H2O <=> L-Homocysteine + Ammonia + Pyruvate (R01286, EC 4.4.1.13). Catalysed by cysteine-S-conjugate beta-lyase: 140825334, 140832242.
Step 9: L-Homocysteine <=> L-Methionine. 5-Methyltetrahydropteroyltri-L-glutamate + L-Homocysteine <=> Tetrahydropteroyltri-L-glutamate + L-Methionine (R04405, EC 2.1.1.14). Catalysed by 5-methyltetrahydropteroyltriglutamate--homocysteine methyltransferase: 140825778, 140839717, 140842666.

## Gibberellin A12 biosynthesis, plants, GAPP => GA12 (module M00927, complete in this genome)
Step 1: Geranylgeranyl diphosphate <=> ent-Copalyl diphosphate (R02068, EC 5.5.1.13). Catalysed by ent-copalyl diphosphate synthase: 140804064, 140838071.
Step 2: ent-Copalyl diphosphate <=> ent-Kaurene. ent-Copalyl diphosphate <=> ent-Kaurene + Diphosphate (R05092, EC 4.2.3.19). Catalysed by ent-kaurene synthase: 140836852, 140836854.
Step 3: ent-Kaurene <=> Kaur-16-en-18-ol. ent-Kaurene + [Reduced NADPH---hemoprotein reductase] + Oxygen <=> Kaur-16-en-18-ol + [Oxidized NADPH---hemoprotein reductase] + H2O (R06291, EC 1.14.14.86). Catalysed by ent-kaurene oxidase: 140808136, 140817033.
Step 4: Kaur-16-en-18-ol <=> Kaur-16-en-18-al. Kaur-16-en-18-ol + [Reduced NADPH---hemoprotein reductase] + Oxygen <=> Kaur-16-en-18-al + [Oxidized NADPH---hemoprotein reductase] + 2 H2O (R06292, EC 1.14.14.86). Catalysed by ent-kaurene oxidase: 140808136, 140817033.
Step 5: Kaur-16-en-18-al <=> Kaur-16-en-18-oic acid. Kaur-16-en-18-al + [Reduced NADPH---hemoprotein reductase] + Oxygen <=> Kaur-16-en-18-oic acid + [Oxidized NADPH---hemoprotein reductase] + H2O (R06293, EC 1.14.14.86). Catalysed by ent-kaurene oxidase: 140808136, 140817033.
Step 6: Kaur-16-en-18-oic acid <=> ent-7alpha-Hydroxykaur-16-en-19-oic acid. Kaur-16-en-18-oic acid + [Reduced NADPH---hemoprotein reductase] + Oxygen <=> ent-7alpha-Hydroxykaur-16-en-19-oic acid + [Oxidized NADPH---hemoprotein reductase] + H2O (R06294, EC 1.14.14.107). Catalysed by ent-kaurenoic acid monooxygenase: 140809787, 140822086.
Step 7: ent-7alpha-Hydroxykaur-16-en-19-oic acid <=> Gibberellin A12 aldehyde. ent-7alpha-Hydroxykaur-16-en-19-oic acid + [Reduced NADPH---hemoprotein reductase] + Oxygen <=> Gibberellin A12 aldehyde + [Oxidized NADPH---hemoprotein reductase] + 2 H2O (R06295, EC 1.14.14.107). Catalysed by ent-kaurenoic acid monooxygenase: 140809787, 140822086.
Step 8: Gibberellin A12 aldehyde <=> Gibberellin A12. Gibberellin A12 aldehyde + [Reduced NADPH---hemoprotein reductase] + Oxygen <=> Gibberellin A12 + [Oxidized NADPH---hemoprotein reductase] + H2O (R06297, EC 1.14.14.107). Catalysed by ent-kaurenoic acid monooxygenase: 140809787, 140822086.

## Gibberellin A4/A1 biosynthesis, plants, GA12/GA53 => GA4/GA1 (module M00928, complete in this genome)
Step 1: Gibberellin A12 <=> Gibberellin A15 open lactone. Gibberellin A12 + 2-Oxoglutarate + Oxygen <=> Gibberellin A15 open lactone + Succinate + CO2 (R06322, EC 1.14.11.12). Catalysed by gibberellin-44 dioxygenase: 140804713, 140808281, 140809056, 140810777, 140810924, 140821551, 140824805, 140837666, 140840572.
Step 2: Gibberellin A15 open lactone <=> Gibberellin A24. Gibberellin A15 open lactone + 2-Oxoglutarate + Oxygen <=> Gibberellin A24 + Succinate + CO2 + H2O (R06323, EC 1.14.11.12). Catalysed by gibberellin-44 dioxygenase: 140804713, 140808281, 140809056, 140810777, 140810924, 140821551, 140824805, 140837666, 140840572.
Step 3: Gibberellin A24 <=> Gibberellin A9. Gibberellin A24 <=> Gibberellin A9 + CO2 (R06326, EC 1.14.11.12). Catalysed by gibberellin-44 dioxygenase: 140804713, 140808281, 140809056, 140810777, 140810924, 140821551, 140824805, 140837666, 140840572.
Step 4: Gibberellin A9 <=> Gibberellin A4. Gibberellin A9 + 2-Oxoglutarate + Oxygen <=> Gibberellin A4 + Succinate + CO2 (R06336, EC 1.14.11.15). Catalysed by gibberellin 3beta-dioxygenase: 140802916, 140804429, 140819279, 140822289, 140831537.
Step 5: New starting compound: Gibberellin A53 <=> Gibberellin A44 diacid. Gibberellin A53 + 2-Oxoglutarate + Oxygen <=> Gibberellin A44 diacid + Succinate + CO2 (R05097, EC 1.14.11.12). Catalysed by gibberellin-44 dioxygenase: 140804713, 140808281, 140809056, 140810777, 140810924, 140821551, 140824805, 140837666, 140840572.
Step 6: Gibberellin A44 diacid <=> Gibberellin A19. Gibberellin A44 diacid + 2-Oxoglutarate + Oxygen <=> Gibberellin A19 + Succinate + CO2 + H2O (R03806, EC 1.14.11.12). Catalysed by gibberellin-44 dioxygenase: 140804713, 140808281, 140809056, 140810777, 140810924, 140821551, 140824805, 140837666, 140840572.
Step 7: Gibberellin A19 <=> Gibberellin A20. Gibberellin A19 + 2 2-Oxoglutarate + 2 Oxygen <=> Gibberellin A20 + 3 CO2 + 2 Succinate + H2O (R03807, EC 1.14.11.12). Catalysed by gibberellin-44 dioxygenase: 140804713, 140808281, 140809056, 140810777, 140810924, 140821551, 140824805, 140837666, 140840572.
Step 8: Gibberellin A20 <=> Gibberellin A1. Gibberellin A20 + 2-Oxoglutarate + Oxygen <=> Gibberellin A1 + Succinate + CO2 (R03009, EC 1.14.11.15). Catalysed by gibberellin 3beta-dioxygenase: 140802916, 140804429, 140819279, 140822289, 140831537.

## Shikimate pathway, phosphoenolpyruvate + erythrose-4P => chorismate (module M00022, complete in this genome)
Step 1: Phosphoenolpyruvate + D-Erythrose 4-phosphate <=> 2-Dehydro-3-deoxy-D-arabino-heptonate 7-phosphate. Phosphoenolpyruvate + D-Erythrose 4-phosphate + H2O <=> 2-Dehydro-3-deoxy-D-arabino-heptonate 7-phosphate + Orthophosphate (R01826, EC 2.5.1.54). Catalysed by 3-deoxy-7-phosphoheptulonate synthase: 140809520, 140811858, 140813797, 140817855, 140842624.
Step 2: 2-Dehydro-3-deoxy-D-arabino-heptonate 7-phosphate <=> 3-Dehydroquinate. 2-Dehydro-3-deoxy-D-arabino-heptonate 7-phosphate <=> 3-Dehydroquinate + Orthophosphate (R03083, EC 4.2.3.4). Catalysed by 3-dehydroquinate synthase: 140805952, 140812599.
Step 3: 3-Dehydroquinate <=> 3-Dehydroshikimate. 3-Dehydroquinate <=> 3-Dehydroshikimate + H2O (R03084, EC 4.2.1.10). Catalysed by 3-dehydroquinate dehydratase / shikimate dehydrogenase: 140811646, 140814236, 140840145.
Step 4: 3-Dehydroshikimate <=> Shikimate. Shikimate + NADP+ <=> 3-Dehydroshikimate + NADPH + H+ (R02413, EC 1.1.1.25). Catalysed by 3-dehydroquinate dehydratase / shikimate dehydrogenase: 140811646, 140814236, 140840145.
Step 5: Shikimate <=> Shikimate 3-phosphate. ATP + Shikimate <=> ADP + Shikimate 3-phosphate (R02412, EC 2.7.1.71). Catalysed by shikimate kinase: 140823716, 140841779.
Step 6: Shikimate 3-phosphate <=> 5-O-(1-Carboxyvinyl)-3-phosphoshikimate. Phosphoenolpyruvate + Shikimate 3-phosphate <=> Orthophosphate + 5-O-(1-Carboxyvinyl)-3-phosphoshikimate (R03460, EC 2.5.1.19). Catalysed by 3-phosphoshikimate 1-carboxyvinyltransferase: 140809251, 140838688.
Step 7: 5-O-(1-Carboxyvinyl)-3-phosphoshikimate <=> Chorismate. 5-O-(1-Carboxyvinyl)-3-phosphoshikimate <=> Chorismate + Orthophosphate (R01714, EC 4.2.3.5). Catalysed by chorismate synthase: 140808199, 140808200, 140808270.

## Castasterone biosynthesis, plants, campesterol => castasterone (module M00371, complete in this genome)
Step 1: Campesterol <=> 22alpha-Hydroxy-campesterol. Campesterol + Oxygen + [Reduced NADPH---hemoprotein reductase] <=> 22alpha-Hydroxy-campesterol + [Oxidized NADPH---hemoprotein reductase] + H2O (R07445, EC 1.14.14.178). Catalysed by steroid 22S-hydroxylase: 140841697; steroid 22S-hydroxylase: 140814479, 140837620.
Step 2: 22alpha-Hydroxy-campesterol <=> (22S)-22-Hydroxycampest-4-en-3-one. 22alpha-Hydroxy-campesterol + [Reduced NADPH---hemoprotein reductase] + Oxygen <=> (22S)-22-Hydroxycampest-4-en-3-one + [Oxidized NADPH---hemoprotein reductase] + 2 H2O (R07446, EC 1.14.19.79). Catalysed by 3beta,22alpha-dihydroxysteroid 3-dehydrogenase: 140804929, 140824769.
Step 3: (22S)-22-Hydroxycampest-4-en-3-one <=> 22alpha-Hydroxy-5alpha-campestan-3-one. (22S)-22-Hydroxycampest-4-en-3-one + NADPH + H+ <=> 22alpha-Hydroxy-5alpha-campestan-3-one + NADP+ (R07447, EC 1.3.1.22). Catalysed by steroid 5-alpha-reductase: 140818042.
Step 4: 22alpha-Hydroxy-5alpha-campestan-3-one <=> 3-Dehydro-6-deoxoteasterone. 22alpha-Hydroxy-5alpha-campestan-3-one + [Reduced NADPH---hemoprotein reductase] + Oxygen <=> 3-Dehydro-6-deoxoteasterone + [Oxidized NADPH---hemoprotein reductase] + H2O (R07791, EC 1.14.14.147). Catalysed by 3-epi-6-deoxocathasterone 23-monooxygenase: 140803053; 3-epi-6-deoxocathasterone 23-monooxygenase: 140803974.
Step 5: 3-Dehydro-6-deoxoteasterone <=> 6-Deoxotyphasterol. Reaction R07473. No gene is listed for this step.
Step 6: 6-Deoxotyphasterol <=> 6-Deoxocastasterone. 6-Deoxotyphasterol + NADPH + H+ + Oxygen <=> 6-Deoxocastasterone + NADP+ + H2O (R07474, EC 1.14.-.-). Catalysed by typhasterol/6-deoxotyphasterol 2alpha-hydroxylase: 140829185.
Step 7: 6-Deoxocastasterone <=> 6alpha-Hydroxycastasterone. 6-Deoxocastasterone + Oxygen + [Reduced NADPH---hemoprotein reductase] <=> 6alpha-Hydroxycastasterone + H2O + [Oxidized NADPH---hemoprotein reductase] (R07450, EC 1.14.14.179). Catalysed by brassinosteroid 6-oxygenase: 140806228, 140816553, 140821705, 140826485, 140837016.
Step 8: 6alpha-Hydroxycastasterone <=> Castasterone. 6alpha-Hydroxycastasterone + Oxygen + [Reduced NADPH---hemoprotein reductase] <=> Castasterone + 2 H2O + [Oxidized NADPH---hemoprotein reductase] (R07451, EC 1.14.14.179). Catalysed by brassinosteroid 6-oxygenase: 140806228, 140816553, 140821705, 140826485, 140837016.
